Vitamin B6 metabolism in Campylobacter coli LMG 23342
Subsystem of AGORA2 Campylobacter coli LMG 23342, a genome-scale metabolic model of Campylobacter coli LMG 23342, version 2.01. It holds 13 reactions and 12 genes.

reaction | equation | compartment | EC | gene rule | PMID
E4PD: Erythrose 4-phosphate dehydrogenase | D-Erythrose 4-phosphate + H2O + NAD+ ⇌ 4-Phospho-D-erythronate + 2 H+ + NADH | cytosol | 1.2.1.72 | 887305.3.345.peg | -
PERD: Erythronate 4-phosphate (4per) dehydrogenase | 4-Phospho-D-erythronate + NAD+ ⇌ H+ + NADH + 2-Oxo-3-hydroxy-4-phosphobutanoate | cytosol | 1.1.1.290 | 887305.3.694_4.peg | -
OHPBAT: O-Phospho-4-hydroxy-L-threonine:2-oxoglutarate aminotransferase | L-glutamate + 2-Oxo-3-hydroxy-4-phosphobutanoate ⇌ 2-Oxoglutarate + O-Phospho-4-hydroxy-L-threonine | cytosol | 2.6.1.52 | 887305.3.754.peg | -
4HTHRS: 4-Hydroxy-L-threonine synthase | H2O + O-Phospho-4-hydroxy-L-threonine → 4-Hydroxy-L-threonine + phosphate | cytosol | 4.2.3.1 | WP_002776726.1 or CCO78_RS00230 | -
PHTHRDH: NAD-dependent threonine 4-phosphate dehydrogenase | NAD+ + O-Phospho-4-hydroxy-L-threonine ⇌ 2-Amino-3-oxo-4-phosphonooxybutyrate + H+ + NADH | cytosol | 1.1.1.262 | 887305.3.210_6.peg | -
AMOPBHL: 4-hydroxythreonine-4-phosphate dehydrogenase | 2-Amino-3-oxo-4-phosphonooxybutyrate + H+ → 3-Amino-2-oxopropyl phosphate + CO2 | cytosol | 1.1.1.262 | CCO78_RS07310 or WP_002826952.1 | -
PDX5PSYN: pyridoxine 5-phosphate synthase | 3-Amino-2-oxopropyl phosphate + 1-deoxy-D-xylulose 5-phosphate → 2 H2O + H+ + Pyridoxine 5-phosphate + phosphate | cytosol | 2.6.99.2 | 887305.3.211.peg | -
PDX5PO2: pyridoxine 5-phosphate oxidase (anaerboic | NAD+ + Pyridoxine 5-phosphate → H+ + NADH + Pyridoxal 5-phosphate | cytosol | 1.4.3.5 | - | -
POTOR: 4-(phosphonooxy)threonine:NAD oxidoreductase | NAD+ + O-Phospho-4-hydroxy-L-threonine ⇌ 3-Amino-2-oxopropyl phosphate + CO2 + NADH | cytosol | - | CCO78_RS07310 or WP_002826952.1 | -
PYDAMK: Pyridoxamine Kinase | ATP + Pyridoxamine → ADP + H+ + Pyridoxamine 5-phosphate | cytosol | 2.7.1.35 | CCO78_RS06525 or thrB | -
PYAM5POr: Pyridoxamine 5-Phosphate Oxidase | H2O + O2 + Pyridoxamine 5-phosphate → Hydrogen peroxide + Ammonium + Pyridoxal 5-phosphate | cytosol | 1.4.3.5 | FOC43_RS05270 | -
PYDXK: Pyridoxal Kinase | ATP + Pyridoxal → ADP + H+ + Pyridoxal 5-phosphate | cytosol | 2.7.1.35 | thrB or CCO78_RS06525 | -
PYDXNK: Pyridoxine Kinase | ATP + Pyridoxine → ADP + H+ + Pyridoxine 5-phosphate | cytosol | 2.7.1.35 | thrB or CCO78_RS06525 | -